Model Exported from COBRA Toolbox (hongzhonglu/yeast_GEM_multi_omics_analysis): Phenylalanine, tyrosine and tryptophan biosynthesis
Organism: Saccharomyces cerevisiae S288C
19 reactions and 14 genes.

- D-erythrose 4-phosphate + H2O + phosphoenolpyruvate -> 7-phospho-2-dehydro-3-deoxy-D-arabino-heptonic acid + phosphate in the cytoplasm. 2-deoxy-D-arabino-heptulosonate 7-phosphate synthetase, encoded by ARO3 [YDR035W] or ARO4 [YBR249C].
- D-erythrose 4-phosphate + H2O + phosphoenolpyruvate -> 7-phospho-2-dehydro-3-deoxy-D-arabino-heptonic acid + phosphate in the cytoplasm. 3-deoxy-D-arabino-heptulosonate 7-phosphate synthetase, encoded by ARO4 [YBR249C] or ARO3 [YDR035W].
- 7-phospho-2-dehydro-3-deoxy-D-arabino-heptonic acid -> 3-dehydroquinate + phosphate in the cytoplasm. 3-dehydroquinate synthase, encoded by ARO1 [YDR127W].
- 3-dehydroquinate -> 3-dehydroshikimate + H2O in the cytoplasm. 3-dehydroquinate dehydratase, encoded by ARO1 [YDR127W].
- 3-dehydroshikimate + H+ + NADPH -> NADP(+) + shikimate in the cytoplasm. shikimate dehydrogenase, encoded by ARO1 [YDR127W].
- NADP(+) + prephenate -> 3-(4-hydroxyphenyl)pyruvate + CO2 + NADPH in the cytoplasm. prephenate dehydrogenase (NADP), encoded by TYR1 [YBR166C].
- 3-(4-hydroxyphenyl)pyruvate + L-alanine <-> L-tyrosine + pyruvate in the cytoplasm. tyrosine transaminase, encoded by ARO9 [YHR137W].
- ATP + shikimate -> 3-phosphoshikimic acid + ADP + H+ in the cytoplasm. shikimate kinase, encoded by ARO1 [YDR127W].
- 3-phosphoshikimic acid + phosphoenolpyruvate -> 5-O-(1-carboxyvinyl)-3-phosphoshikimic acid + phosphate in the cytoplasm. 3-phosphoshikimate 1-carboxyvinyltransferase, encoded by ARO1 [YDR127W].
- 5-O-(1-carboxyvinyl)-3-phosphoshikimic acid -> chorismate + phosphate in the cytoplasm. chorismate synthase, encoded by ARO2 [YGL148W].
- chorismate + L-glutamine -> anthranilate + H+ + L-glutamate + pyruvate in the cytoplasm. anthranilate synthase, encoded by TRP2 [YER090W] and TRP3 [YKL211C].
- anthranilate + PRPP -> diphosphate + N-(5-phospho-beta-D-ribosyl)anthranilate in the cytoplasm. anthranilate phosphoribosyltransferase, encoded by TRP4 [YDR354W].
- N-(5-phospho-beta-D-ribosyl)anthranilate -> 1-(2-carboxyphenylamino)-1-deoxy-D-ribulose 5-phosphate in the cytoplasm. phosphoribosylanthranilate isomerase, encoded by TRP1 [YDR007W].
- 1-(2-carboxyphenylamino)-1-deoxy-D-ribulose 5-phosphate + H+ -> 1-C-(indol-3-yl)glycerol 3-phosphate + CO2 + H2O in the cytoplasm. indole-3-glycerol-phosphate synthase, encoded by TRP3 [YKL211C].
- 1-C-(indol-3-yl)glycerol 3-phosphate + L-serine -> glyceraldehyde 3-phosphate + H2O + L-tryptophan in the cytoplasm. tryptophan synthase (indoleglycerol phosphate), encoded by TRP5 [YGL026C].
- 2-oxoglutarate + L-tryptophan -> indole-3-pyruvate + L-glutamate in the cytoplasm. tryptophan transaminase, encoded by ARO8 [YGL202W].
- 2-oxoglutarate + L-phenylalanine <-> keto-phenylpyruvate + L-glutamate in the cytoplasm. phenylalanine transaminase, encoded by ARO8 [YGL202W]. MetaNetX ID curated (PR #220)
- chorismate -> prephenate in the cytoplasm. chorismate mutase, encoded by ARO7 [YPR060C].
- H+ + prephenate -> CO2 + H2O + keto-phenylpyruvate in the cytoplasm. prephenate dehydratase, encoded by PHA2 [YNL316C]. MetaNetX ID curated (PR #220)

Genes: ARO3, ARO4, ARO1, TRP4, TRP2, TRP3, ARO7, ARO2, ARO8, TRP1, PHA2, TYR1, TRP5, ARO9